# Biosynthesis of nucleotide sugars - Xanthomonas hydrangeae
KEGG pathway xhd01250
Organism: Xanthomonas hydrangeae (Prokaryotes > Bacteria > other Gammaproteobacteria > Xanthomonas)
The steps and any description are KEGG's general ones. This genome's genes are matched to them by orthology.
Class: Pathway map

[UDP-MurNAc biosynthesis, Fru-6P => UDP-MurNAc (module M00995, complete in this genome)]
Step 1: D-Fructose 6-phosphate => D-Glucosamine 6-phosphate. L-Glutamine + D-Fructose 6-phosphate <=> L-Glutamate + D-Glucosamine 6-phosphate (R00768, EC 2.6.1.16). Catalysed by glutamine---fructose-6-phosphate transaminase (isomerizing): glmS_1 (LMG31886_08300), glmS_2 (LMG31886_37230).
Step 2: D-Glucosamine 6-phosphate => alpha-D-Glucosamine 1-phosphate. alpha-D-Glucosamine 1-phosphate <=> D-Glucosamine 6-phosphate (R02060, EC 5.4.2.10). Catalysed by phosphoglucosamine mutase: glmM_1 (LMG31886_16320).
Step 3: alpha-D-Glucosamine 1-phosphate => N-Acetyl-alpha-D-glucosamine 1-phosphate. Acetyl-CoA + alpha-D-Glucosamine 1-phosphate <=> CoA + N-Acetyl-alpha-D-glucosamine 1-phosphate (R05332, EC 2.3.1.157). Catalysed by bifunctional UDP-N-acetylglucosamine pyrophosphorylase / glucosamine-1-phosphate N-acetyltransferase: glmU_2 (LMG31886_37320).
Step 4: N-Acetyl-alpha-D-glucosamine 1-phosphate => UDP-N-acetyl-alpha-D-glucosamine. UTP + N-Acetyl-alpha-D-glucosamine 1-phosphate <=> Diphosphate + UDP-N-acetyl-alpha-D-glucosamine (R00416, EC 2.7.7.23). Catalysed by bifunctional UDP-N-acetylglucosamine pyrophosphorylase / glucosamine-1-phosphate N-acetyltransferase: glmU_2.
Step 5: UDP-N-acetyl-alpha-D-glucosamine => UDP-N-acetyl-3-(1-carboxyvinyl)-D-glucosamine. Phosphoenolpyruvate + UDP-N-acetyl-alpha-D-glucosamine <=> UDP-N-acetyl-3-(1-carboxyvinyl)-D-glucosamine + Orthophosphate (R00660, EC 2.5.1.7). Catalysed by UDP-N-acetylglucosamine 1-carboxyvinyltransferase: murA (LMG31886_13910).
Step 6: UDP-N-acetyl-3-(1-carboxyvinyl)-D-glucosamine => UDP-N-acetylmuramate. UDP-N-acetylmuramate + NAD+ <=> UDP-N-acetyl-3-(1-carboxyvinyl)-D-glucosamine + NADH + H+ (R03191, EC 1.3.1.98). Catalysed by UDP-N-acetylmuramate dehydrogenase: murB (LMG31886_25030). Alternatively: UDP-N-acetylmuramate + NADP+ <=> UDP-N-acetyl-3-(1-carboxyvinyl)-D-glucosamine + NADPH + H+ (R03192, EC 1.3.1.98). Catalysed by UDP-N-acetylmuramate dehydrogenase: murB.

[CMP-KDO biosynthesis, ribulose-5P => CMP-KDO (module M00063, complete in this genome)]
Step 1: D-Ribulose 5-phosphate => D-Arabinose 5-phosphate. D-Arabinose 5-phosphate <=> D-Ribulose 5-phosphate (R01530, EC 5.3.1.13). Catalysed by arabinose-5-phosphate isomerase: kdsD (LMG31886_13890).
Step 2: D-Arabinose 5-phosphate => 3-Deoxy-D-manno-octulosonate 8-phosphate. 3-Deoxy-D-manno-octulosonate 8-phosphate + Orthophosphate <=> Phosphoenolpyruvate + D-Arabinose 5-phosphate + H2O (R03254, EC 2.5.1.55). Catalysed by 2-dehydro-3-deoxyphosphooctonate aldolase (KDO 8-P synthase): kdsA (LMG31886_25920).
Step 3: 3-Deoxy-D-manno-octulosonate 8-phosphate => 3-Deoxy-D-manno-octulosonate. 3-Deoxy-D-manno-octulosonate 8-phosphate + H2O <=> 3-Deoxy-D-manno-octulosonate + Orthophosphate (R03350, EC 3.1.3.45). Catalysed by 3-deoxy-D-manno-octulosonate 8-phosphate phosphatase (KDO 8-P phosphatase): kdsC (LMG31886_13880).
Step 4: 3-Deoxy-D-manno-octulosonate => CMP-3-deoxy-D-manno-octulosonate. CTP + 3-Deoxy-D-manno-octulosonate <=> Diphosphate + CMP-3-deoxy-D-manno-octulosonate (R03351, EC 2.7.7.38). Catalysed by 3-deoxy-manno-octulosonate cytidylyltransferase (CMP-KDO synthetase): kdsB (LMG31886_20460).

[dTDP-L-Rha biosynthesis, Glc-1P => dTDP-L-Rha (module M00793, complete in this genome)]
Step 1: D-Glucose 1-phosphate => dTDP-glucose. dTTP + D-Glucose 1-phosphate <=> Diphosphate + dTDP-glucose (R02328, EC 2.7.7.24). Catalysed by glucose-1-phosphate thymidylyltransferase: rfbA (LMG31886_36740).
Step 2: dTDP-glucose => dTDP-4-oxo-6-deoxy-D-glucose. dTDP-glucose <=> dTDP-4-oxo-6-deoxy-D-glucose + H2O (R06513, EC 4.2.1.46). Catalysed by dTDP-glucose 4,6-dehydratase: rffG (LMG31886_36750).
Step 3: dTDP-4-oxo-6-deoxy-D-glucose <=> dTDP-4-dehydro-beta-L-rhamnose (R06514, EC 5.1.3.13). Catalysed by dTDP-4-dehydrorhamnose 3,5-epimerase: rfbC_1 (LMG31886_22750), rfbC_2 (LMG31886_36730).
Step 4: dTDP-4-dehydro-beta-L-rhamnose => dTDP-L-rhamnose. dTDP-L-rhamnose + NADP+ <=> dTDP-4-dehydro-beta-L-rhamnose + NADPH + H+ (R02777, EC 1.1.1.133). Catalysed by dTDP-4-dehydrorhamnose reductase: rfbD_1 (LMG31886_36720).

[UDP-MurNAc biosynthesis, anhMurNAc => UDP-MurNAc (module M00996, complete in this genome)]
Step 1: 1,6-Anhydro-N-acetyl-beta-muramate => N-Acetylmuramic acid 6-phosphate. ATP + 1,6-Anhydro-N-acetyl-beta-muramate + H2O <=> ADP + N-Acetylmuramic acid 6-phosphate (R12755, EC 2.7.1.170). Catalysed by anhydro-N-acetylmuramic acid kinase: anmK (LMG31886_40350).
Step 2: N-Acetylmuramic acid 6-phosphate => N-Acetylmuramate. N-Acetylmuramic acid 6-phosphate + H2O <=> N-Acetylmuramate + Orthophosphate (R11785, EC 3.1.3.105). Catalysed by N-acetyl-D-muramate 6-phosphate phosphatase: mupP (LMG31886_19030).
Step 3: N-Acetylmuramate => N-Acetylmuramic acid alpha-1-phosphate. N-Acetylmuramate + ATP <=> N-Acetylmuramic acid alpha-1-phosphate + ADP (R11024, EC 2.7.1.221). Catalysed by N-acetylmuramate 1-kinase: amgK (LMG31886_14020).
Step 4: N-Acetylmuramic acid alpha-1-phosphate => UDP-N-acetylmuramate. N-Acetylmuramic acid alpha-1-phosphate + UTP <=> UDP-N-acetylmuramate + Diphosphate (R11025, EC 2.7.7.99). Catalysed by N-acetyl-alpha-D-muramate 1-phosphate uridylyltransferase: murU (LMG31886_14010).

[UDP-Glc biosynthesis, Glc => UDP-Glc (module M00549, complete in this genome)]
Step 1: alpha-D-Glucose => alpha-D-Glucose 6-phosphate. ATP + alpha-D-Glucose <=> ADP + alpha-D-Glucose 6-phosphate (R01786, EC 2.7.1.2). Catalysed by glucokinase: glk_1 (LMG31886_12290), glk_2 (LMG31886_12780), glk_3 (LMG31886_20260).
Step 2: alpha-D-Glucose 6-phosphate => D-Glucose 1-phosphate. D-Glucose 1-phosphate <=> alpha-D-Glucose 6-phosphate (R00959, EC 5.4.2.2). Catalysed by phosphomannomutase / phosphoglucomutase: algC (LMG31886_36700), glmM_2 (LMG31886_40480).
Step 3: D-Glucose 1-phosphate => UDP-glucose. UTP + D-Glucose 1-phosphate <=> Diphosphate + UDP-glucose (R00289, EC 2.7.7.9). Catalysed by UTP--glucose-1-phosphate uridylyltransferase: gtaB (LMG31886_19830).

[GDP-Man biosynthesis, Fru-6P => GDP-Man (module M01000, complete in this genome)]
Step 1: D-Fructose 6-phosphate <=> D-Mannose 6-phosphate. D-Mannose 6-phosphate <=> D-Fructose 6-phosphate (R00772, EC 5.3.1.8). Catalysed by mannose-1-phosphate guanylyltransferase / mannose-6-phosphate isomerase: algA (LMG31886_36710).
Step 2: D-Mannose 6-phosphate <=> D-Mannose 1-phosphate (R01818, EC 5.4.2.8). Catalysed by phosphomannomutase / phosphoglucomutase: algC, glmM_2.
Step 3: D-Mannose 1-phosphate => GDP-mannose. GTP + D-Mannose 1-phosphate <=> Diphosphate + GDP-mannose (R00885, EC 2.7.7.13). Catalysed by mannose-1-phosphate guanylyltransferase / mannose-6-phosphate isomerase: algA.

[UDP-GlcA/GalA biosynthesis, UDP-Glc => UDP-GlcA => UDP-GalA (module M00999, complete in this genome)]
Step 1: UDP-glucose => UDP-glucuronate. UDP-glucose + H2O + 2 NAD+ <=> UDP-glucuronate + 2 NADH + 2 H+ (R00286, EC 1.1.1.22). Catalysed by UDPglucose 6-dehydrogenase: tuaD (LMG31886_27760).
Step 2: UDP-glucuronate <=> UDP-D-galacturonate (R01385, EC 5.1.3.6). Catalysed by UDP-glucuronate 4-epimerase: LMG31886_40440.

[UDP-Galf biosynthesis, UDP-Glc => UDP-Galf (module M01004, complete in this genome)]
Step 1: UDP-glucose <=> UDP-alpha-D-galactose (R00291, EC 5.1.3.2). Catalysed by UDP-glucose 4-epimerase: galE (LMG31886_38250).
Step 2: UDP-alpha-D-galactose <=> UDP-alpha-D-galactofuranose (R00505, EC 5.4.99.9). Catalysed by UDP-galactopyranose mutase: rfbD_2 (LMG31886_38270).

[UDP-GalNAcA biosynthesis, UDP-GlcNAc => UDP-GalNAcA (module M01036, partly present)]
Step 1: UDP-N-acetyl-alpha-D-glucosamine => UDP-N-acetyl-2-amino-2-deoxy-D-glucuronate. UDP-N-acetyl-alpha-D-glucosamine + 2 NAD+ + H2O <=> UDP-N-acetyl-2-amino-2-deoxy-D-glucuronate + 2 NADH + 2 H+ (R00421, EC 1.1.1.136). Catalysed by UDP-N-acetyl-D-glucosamine/UDP-N-acetyl-D-galactosamine dehydrogenase: wbpA (LMG31886_21440).
Step 2: UDP-N-acetyl-2-amino-2-deoxy-D-glucuronate <=> UDP-N-acetyl-D-galactosaminuronic acid. Reaction R08706. No gene is listed for this step.
Step 3: From the substrate of step 1: UDP-N-acetyl-alpha-D-glucosamine <=> UDP-N-acetyl-D-galactosamine. Reaction R00418. No gene is listed for this step.
Step 4: UDP-N-acetyl-D-galactosamine => UDP-N-acetyl-D-galactosaminuronic acid. UDP-N-acetyl-D-galactosamine + 2 NAD+ + H2O <=> UDP-N-acetyl-D-galactosaminuronic acid + 2 NADH + 2 H+ (R06894, EC 1.1.1.-). Catalysed by UDP-N-acetyl-D-glucosamine/UDP-N-acetyl-D-galactosamine dehydrogenase: wbpA.

[Further reactions]
- D-Glucose 1-phosphate => CDP-glucose. CTP + D-Glucose 1-phosphate <=> Diphosphate + CDP-glucose (R00956, EC 2.7.7.33). Catalysed by glucose-1-phosphate cytidylyltransferase: rfbF (LMG31886_22730).
- dTDP-4-oxo-6-deoxy-D-glucose => dTDP-4-amino-4,6-dideoxy-D-galactose. dTDP-4-amino-4,6-dideoxy-D-galactose + 2-Oxoglutarate <=> dTDP-4-oxo-6-deoxy-D-glucose + L-Glutamate (R04438, EC 2.6.1.59). Catalysed by dTDP-4-amino-4,6-dideoxygalactose transaminase: wecE (LMG31886_38040).
- alpha-D-Glucose 6-phosphate <=> D-Fructose 6-phosphate (R13199, EC 5.3.1.9). Catalysed by glucose-6-phosphate isomerase: pgi (LMG31886_25190).
- UDP-L-arabinose <=> UDP-L-arabinofuranose (R09009, EC 5.4.99.9). Catalysed by UDP-galactopyranose mutase: rfbD_2.
- N-Acetyl-D-glucosamine => N-Acetyl-alpha-D-glucosamine 1-phosphate. N-Acetyl-D-glucosamine + ATP <=> N-Acetyl-alpha-D-glucosamine 1-phosphate + ADP (R08968, EC 2.7.1.162, 2.7.1.-). Catalysed by N-acetylmuramate 1-kinase: amgK.
- D-Fructose => D-Fructose 6-phosphate. ATP + D-Fructose <=> ADP + D-Fructose 6-phosphate (R00760, EC 2.7.1.4). Catalysed by fructokinase: scrK (LMG31886_27700).

[Modules complete in this genome]
- CMP-KDO biosynthesis, ribulose-5P => CMP-KDO (M00063)
- UDP-Glc biosynthesis, Glc => UDP-Glc (M00549)
- dTDP-L-Rha biosynthesis, Glc-1P => dTDP-L-Rha (M00793)
- UDP-GlcNAc biosynthesis, prokaryotes, Fru-6P => UDP-GlcNAc (M00909)
- UDP-MurNAc biosynthesis, Fru-6P => UDP-MurNAc (M00995)
- UDP-GlcA/GalA biosynthesis, UDP-Glc => UDP-GlcA => UDP-GalA (M00999)
- UDP-MurNAc biosynthesis, anhMurNAc => UDP-MurNAc (M00996)
- UDP-Galf biosynthesis, UDP-Glc => UDP-Galf (M01004)
- GDP-Man biosynthesis, Fru-6P => GDP-Man (M01000)
